AGORA2 Ureaplasma urealyticum 4155: CoA synthesis
Organism: Ureaplasma urealyticum 4155
6 reactions.

1. acyl-carrier protein synthase, EC 2.7.8.7
   apoprotein + CoA => acyl carrier protein + H+ + adenosine 3,5-bismonophosphate(4-)  (cytosol)

2. Pantothenate Kinase, EC 2.7.1.33
   ATP + (R)-Pantothenate => D-4-Phosphopantothenate + ADP + H+  (cytosol)

3. Phosphopantothenate-Cysteine Ligase, EC 6.3.2.-, 6.3.2.5
   D-4-Phosphopantothenate + ATP + L-cysteine => N-((R)-4-Phosphopantothenoyl)-L-cysteine + AMP + H+ + Diphosphate  (cytosol)

4. Phosphopantothenoylcysteine Decarboxylase, EC 4.1.1.36
   N-((R)-4-Phosphopantothenoyl)-L-cysteine + H+ => CO2 + Pantetheine 4-phosphate  (cytosol)

5. Phosphopantetheine Adenylyltransferase (Ec 2.7.7.3)
   ATP + H+ + Pantetheine 4-phosphate => Dephospho-CoA + Diphosphate  (cytosol)

6. Dephospho Coenzyme A Kinase, EC 2.7.1.24
   ATP + Dephospho-CoA => ADP + CoA + H+  (cytosol)